Pathway: Quorum sensing - Yersinia pestis Antiqua (biovar Antiqua)
KEGG pathway ypa02024
Organism: Yersinia pestis Antiqua (biovar Antiqua) (Prokaryotes > Bacteria > Enterobacteria > Yersinia)
Genes are placed on KEGG's reference pathway by orthology. The organism may not use every step.
Class: Cellular Processes > Cellular community - prokaryotes

Interactions and regulation (reference wiring, genes placed by orthology)
- Key: -> activation, -| inhibition, => induced expression, =| repressed expression, --- binding, -+- dissociation, ..> indirect effect, -/- lost interaction, ... state change.
- YPA_2355 [glrK] -> YPA_2353 [glrR] (phosphorylation)
- YPA_2353 [glrR] =| YPA_0872 [fusR] (indirect effect)
- YPA_2844 [luxS] is linked to R-THMF (relation type not given)
- R-THMF is linked to YPA_3870 [lsrR] (relation type not given)
- YPA_3870 [lsrR] =| YPA_3873 [lsrA]; YPA_3876 [lsrB]; YPA_3874 [lsrC]; YPA_3875 [lsrD]; YPA_3877 [lsrF]; YPA_3878 [lsrG]; YPA_3869 [lsrK]; YPA_3870 [lsrR]
- YPA_0280 [expI]/YPA_1954 [expI] is linked to YPA_0279 [expR]/YPA_1955 [expR] via N-(3-Oxohexanoyl)-L-homoserine lactone/N-(3-Oxooctanoyl)homoserine lactone
- YPA_0279 [expR]/YPA_1955 [expR] => YPA_0280 [expI]/YPA_1954 [expI]; YPA_0279 [expR]/YPA_1955 [expR]; YPA_3822 [pel]
- YPA_0279 [expR]/YPA_1955 [expR] =| YPA_0279 [expR]/YPA_1955 [expR]
- YPA_3297 [crp] => YPA_3969 [zur]

Genes
- YPA_2844: autoinducer-2 production protein [K07173; EC 4.4.1.21]
- YPA_3911: RNA-binding protein Hfq [K03666]
- YPA_1568: anthranilate synthase, component I [K01657; EC 4.1.3.27]
- YPA_1567: anthranilate synthase, component II [K01658; EC 4.1.3.27]
- YPA_0608: 3-deoxy-D-arabinoheptulosonate-7-phosphate synthase [K01626; EC 2.5.1.54]
- YPA_1755: 3-deoxy-D-arabinoheptulosonate-7-phosphate synthase [K01626; EC 2.5.1.54]
- YPA_2859: 3-deoxy-D-arabinoheptulosonate-7-phosphate synthase [K01626; EC 2.5.1.54]
- YPA_2355: two-component system sensor kinase [K07711; EC 2.7.13.3]
- YPA_2353: two-component system response regulator [K07715]
- YPA_1859: hypothetical protein [K02403]
- YPA_1858: flagellum biosynthesis transcription activator [K02402]
- YPA_2418: two-component regulatory protein response regulator KdpE [K07667]
- YPA_0872: putative GerR-family transcriptional regulatory protein [K20264]
- YPA_3876: putative periplasmic solute-binding protein [K10555]
- YPA_3874: putative ABC transporter permease protein [K10556]
- YPA_3875: putative ABC transporter permease protein [K10557]
- YPA_3873: putative ABC transporter ATP-binding protein [K10558]
- YPA_3869: putative carbohydrate kinase [K11216; EC 2.7.1.189]
- YPA_3870: putative transcriptional repressor [K11531]
- YPA_3877: putative aldolase [K08321; EC 2.3.1.245]
- YPA_3878: hypothetical protein [K11530; EC 5.3.1.32]
- YPA_2021: hypothetical protein [K20268]
- YPA_1411: hypothetical protein [K02055]
- YPA_2282: putative transport system periplasmic protein [K02055]
- YPA_1412: putative binding-protein-dependent transport system membrane protein [K02053]
- YPA_2280: putative ABC transporter permease [K02053]
- YPA_1413: putative binding-protein-dependent transport system membrane protein [K02054]
- YPA_2281: putative ABC transporter permease [K02054]
- YPA_1414: hypothetical protein [K02052]
- YPA_2285: putitive ABC-transporter ATP-binding protein [K02052]
- YPA_0214: branched-chain amino acid-binding protein [K01999]
- YPA_0217: high-affinity branched-chain amino acid transport system, permease protein [K01997]
- YPA_0218: high-affinity branched-chain amino acid transport system, permease protein [K01998]
- YPA_0219: high-affinity branched-chain amino acid transport, ATP-binding protein [K01995]
- YPA_0220: high-affinity branched-chain amino acid transport, ATP-binding protein [K01996]
- YPA_0280: N-acylhomoserine lactone synthase YspI [K22956; EC 2.3.1.184]
- YPA_1954: N-acylhomoserine lactone synthase YpeI [K22956; EC 2.3.1.184]
- YPA_0279: quorum-sensing transcriptional regulator [K19734]
- YPA_1955: quorum-sensing transcriptional activator YpeR [K19734]
- YPA_3822: periplasmic pectate lyase precursor [K01728; EC 4.2.2.2]
- YPA_1457: long-chain-fatty-acid-CoA ligase [K01897; EC 6.2.1.3]
- YPA_3561: putative AMP-binding enzyme-family protein [K01897; EC 6.2.1.3]
- YPA_3297: cAMP-regulatory protein [K10914]
- YPA_3969: zinc uptake regulator, Fur family [K09823]
- YPA_1581: GTP cyclohydrolase II [K01497; EC 3.5.4.25]
- YPA_2677: diaminohydroxyphosphoribosylaminopyrimidine deaminase / 5-amino-6-(5-phosphoribosylamino)uracil reductase [K11752; EC 3.5.4.26, 1.1.1.193]
- YPA_2983: outer membrane efflux lipoprotein [K18139]
- YPA_1539: periplasmic oligopeptide-binding protein precursor [K15580]
- YPA_1688: putative periplasmic murein peptide-binding protein [K15580]
- YPA_1540: oligopeptide transport system permease protein [K15581]
- YPA_1541: oligopeptide transport system permease protein [K15582]
- YPA_1542: oligopeptide transport ATP-binding protein [K15583]
- YPA_1543: oligopeptide transport ATP-binding protein [K10823]
- YPA_2387: putative solute-binding protein [K02035]
- YPA_2950: hypothetical protein [K02035]
- YPA_2951: ABC transporter, periplasmic oligo-dipeptide/nickel binding protein [K02035]
- YPA_2388: putative membrane protein [K02033]
- YPA_2952: putative transporter, permease protein [K02033]
- YPA_2389: binding-protein-dependent transport protein [K02034]
- YPA_2953: putative transporter, permease protein [K02034]
- YPA_2390: putative transport ATPase [K02031]
- YPA_2954: putative ABC transporter transporter, ATP-binding protein [K02031]
- YPA_2391: putative transport ATPase [K02032]
- YPA_2955: putative ABC transporter, ATP-binding protein [K02032]
- YPA_4147: protein translocase subunit yidC [K03217]
- YPA_3625: protein translocase subunit secE/sec61 gamma [K03073]
- YPA_0049: protein translocase subunit secG [K03075]
- YPA_3243: protein translocase subunit secY/sec61 alpha [K03076]
- YPA_2685: protein translocase subunit yajC [K03210]
- YPA_3537: protein translocase subunit secA [K03070; EC 7.4.2.8]
- YPA_0208: signal recognition particle-docking protein FtsY [K03110]
- YPA_3475: protein translocase subunit secB [K03071]
- YPA_2848: signal recognition particle subunit FFH/SRP54 (srp54) [K03106; EC 3.6.5.4]
